One subsystem of bin8.mdl (vicru93/Community-scale-metabolic-modelling-in-AD), a genome-scale metabolic model of an organism or community that the file does not name: 4 reactions and 6 genes.
The model file names no subsystems; reactions are grouped by the subsystem or pathway that their identifiers have in BiGG, VMH, KEGG or MetaCyc, so a group may be only a fragment of its pathway.

1. murein D,D-endopeptidase (murein4px4p) (periplasm)
   H2O + two disacharide linked murein units, tetrapeptide corsslinked tetrapeptide (A2pm->D-ala) (middle of chain) <-> two linked disacharide tetrapeptide murein units (uncrosslinked, middle of chain)  (cytosol)
   Genes: bin8_IDBA_re-assembly_contigs.fa_assembly.RAST.CDS.376 and bin8_IDBA_re-assembly_contigs.fa_assembly.RAST.CDS.376_mRNA

2. N-Acetyl-D-glucosamine(anhydrous)N-Acetylmuramyl-tetrapeptide beta -1,4-N-acetylglucosaminidase
   H2O + N-Acetyl-D-glucosamine(anhydrous)N-Acetylmuramyl-tetrapeptide <-> N-Acetyl-D-glucosamine + 1,6-anhydrous-N-Acetylmuramyl-tetrapeptide  (cytosol)
   Genes: bin8_IDBA_re-assembly_contigs.fa_assembly.RAST.CDS.1185_mRNA and bin8_IDBA_re-assembly_contigs.fa_assembly.RAST.CDS.1185

3. UDP-N-acetylmuramoyl-L-alanyl-D-gamma-glutamyl-meso-2,6-diaminopimelate-D-alanine L,D-carboxypeptidase
   H2O + UDP-N-acetylmuramoyl-L-alanyl-D-gamma-glutamyl-meso-2,6-diaminopimelate-D-alanine <-> D-Alanine + UDP-N-acetylmuramoyl-L-alanyl-D-gamma-glutamyl-meso-2-6-diaminopimelate  (cytosol)
   Genes: bin8_IDBA_re-assembly_contigs.fa_assembly.RAST.CDS.1721 and bin8_IDBA_re-assembly_contigs.fa_assembly.RAST.CDS.1721_mRNA

4. murein D,D-endopeptidase (murein4px4px4p) (periplasm)
   H2O + three disacharide linked murein units (tetrapeptide crosslinked tetrapeptide (A2pm->D-ala) & tetrapeptide corsslinked tetrapeptide (A2pm->D-ala)) (middle of chain) <-> three disacharide linked murein units (tetrapeptide crosslinked tetrapeptide (A2pm->D-ala), one uncrosslinked tetrapaptide) (middle of chain)  (cytosol)
   Genes: bin8_IDBA_re-assembly_contigs.fa_assembly.RAST.CDS.376 and bin8_IDBA_re-assembly_contigs.fa_assembly.RAST.CDS.376_mRNA

Genes: bin8_IDBA_re-assembly_contigs.fa_assembly.RAST.CDS.376, bin8_IDBA_re-assembly_contigs.fa_assembly.RAST.CDS.376_mRNA, bin8_IDBA_re-assembly_contigs.fa_assembly.RAST.CDS.1185_mRNA, bin8_IDBA_re-assembly_contigs.fa_assembly.RAST.CDS.1185, bin8_IDBA_re-assembly_contigs.fa_assembly.RAST.CDS.1721, bin8_IDBA_re-assembly_contigs.fa_assembly.RAST.CDS.1721_mRNA

Subsystem: Murein Recycling